A KEGG organism pathway
Organism: Staphylococcus aureus subsp. aureus ST398 (MRSA) (Prokaryotes > Bacteria > Bacilli > Staphylococcus)
Derived from the reference map by orthology, which does not show that the pathway is active here.

Reactions
- (S)-3-Hydroxyhexadecanoyl-CoA <=> 3-Oxopalmitoyl-CoA. (S)-3-Hydroxyhexadecanoyl-CoA + NAD+ <=> 3-Oxopalmitoyl-CoA + NADH + H+ (R04737, EC 1.1.1.35). Catalysed by 3-hydroxyacyl-CoA dehydrogenase: SAPIG0242.
- 3-Oxopalmitoyl-CoA <=> Tetradecanoyl-CoA + Acetyl-CoA. Tetradecanoyl-CoA + Acetyl-CoA <=> CoA + 3-Oxopalmitoyl-CoA (R03991, EC 2.3.1.16). Catalysed by acetyl-CoA acyltransferase: SAPIG0241.
- (S)-3-Hydroxytetradecanoyl-CoA <=> 3-Oxotetradecanoyl-CoA. (S)-3-Hydroxytetradecanoyl-CoA + NAD+ <=> 3-Oxotetradecanoyl-CoA + NADH (R04739, EC 1.1.1.35). Catalysed by 3-hydroxyacyl-CoA dehydrogenase: SAPIG0242.
- 3-Oxotetradecanoyl-CoA <=> Lauroyl-CoA + Acetyl-CoA. Lauroyl-CoA + Acetyl-CoA <=> CoA + 3-Oxotetradecanoyl-CoA (R03858, EC 2.3.1.16). Catalysed by acetyl-CoA acyltransferase: SAPIG0241.
- (S)-3-Hydroxydodecanoyl-CoA <=> 3-Oxododecanoyl-CoA. (S)-3-Hydroxydodecanoyl-CoA + NAD+ <=> 3-Oxododecanoyl-CoA + NADH + H+ (R04741, EC 1.1.1.35). Catalysed by 3-hydroxyacyl-CoA dehydrogenase: SAPIG0242.
- 3-Oxododecanoyl-CoA <=> Decanoyl-CoA + Acetyl-CoA. Decanoyl-CoA + Acetyl-CoA <=> CoA + 3-Oxododecanoyl-CoA (R04742, EC 2.3.1.16). Catalysed by acetyl-CoA acyltransferase: SAPIG0241.
- (S)-Hydroxydecanoyl-CoA <=> 3-Oxodecanoyl-CoA. (S)-Hydroxydecanoyl-CoA + NAD+ <=> 3-Oxodecanoyl-CoA + NADH + H+ (R04743, EC 1.1.1.35). Catalysed by 3-hydroxyacyl-CoA dehydrogenase: SAPIG0242.
- 3-Oxodecanoyl-CoA <=> Octanoyl-CoA + Acetyl-CoA. Octanoyl-CoA + Acetyl-CoA <=> CoA + 3-Oxodecanoyl-CoA (R03778, EC 2.3.1.16). Catalysed by acetyl-CoA acyltransferase: SAPIG0241.
- (S)-3-Hydroxyoctanoyl-CoA <=> 3-Oxooctanoyl-CoA. (S)-3-Hydroxyoctanoyl-CoA + NAD+ <=> 3-Oxooctanoyl-CoA + NADH + H+ (R04745, EC 1.1.1.35). Catalysed by 3-hydroxyacyl-CoA dehydrogenase: SAPIG0242.
- 3-Oxooctanoyl-CoA <=> Hexanoyl-CoA + Acetyl-CoA. Hexanoyl-CoA + Acetyl-CoA <=> CoA + 3-Oxooctanoyl-CoA (R04747, EC 2.3.1.16). Catalysed by acetyl-CoA acyltransferase: SAPIG0241.
- (S)-Hydroxyhexanoyl-CoA <=> 3-Oxohexanoyl-CoA. (S)-Hydroxyhexanoyl-CoA + NAD+ <=> 3-Oxohexanoyl-CoA + NADH + H+ (R04748, EC 1.1.1.35). Catalysed by 3-hydroxyacyl-CoA dehydrogenase: SAPIG0242.
- 3-Oxohexanoyl-CoA <=> Butanoyl-CoA + Acetyl-CoA. Acetyl-CoA + Butanoyl-CoA <=> CoA + 3-Oxohexanoyl-CoA (R01177, EC 2.3.1.16, 2.3.1.9). Catalysed by acetyl-CoA C-acetyltransferase: SAPIG0434, SAPIG0650; acetyl-CoA acyltransferase: SAPIG0241.
- (S)-3-Hydroxybutanoyl-CoA <=> Acetoacetyl-CoA. (S)-3-Hydroxybutanoyl-CoA + NAD+ <=> Acetoacetyl-CoA + NADH + H+ (R01975, EC 1.1.1.35). Catalysed by 3-hydroxyacyl-CoA dehydrogenase: SAPIG0242.
- Acetoacetyl-CoA <=> Acetyl-CoA. 2 Acetyl-CoA <=> CoA + Acetoacetyl-CoA (R00238, EC 2.3.1.16, 2.3.1.9). Catalysed by acetyl-CoA C-acetyltransferase: SAPIG0434, SAPIG0650; acetyl-CoA acyltransferase: SAPIG0241.
- Hexadecanoic acid <=> Palmitoyl-CoA. ATP + Hexadecanoic acid + CoA <=> AMP + Palmitoyl-CoA + Diphosphate (R01280, EC 6.2.1.3). Catalysed by long-chain-fatty-acid---CoA ligase: SAPIG0244.
- Glutaryl-CoA => Crotonoyl-CoA. Glutaryl-CoA + FAD <=> FADH2 + Crotonoyl-CoA + CO2 (R02487, EC 1.3.8.6). Catalysed by glutaryl-CoA dehydrogenase: SAPIG0243.
- Primary alcohol <=> Aldehyde. Primary alcohol + NAD+ <=> Aldehyde + NADH + H+ (R00623, EC 1.1.1.1). Catalysed by acetaldehyde dehydrogenase / alcohol dehydrogenase: SAPIG0162; alcohol dehydrogenase, propanol-preferring: SAPIG0686.
- Aldehyde <=> Fatty acid. Aldehyde + NAD+ + H2O <=> Fatty acid + NADH + H+ (R00631, EC 1.2.1.3). Catalysed by aldehyde dehydrogenase (NAD+): SAPIG0181, SAPIG2164.

The pathway described above: Fatty acid degradation - Staphylococcus aureus subsp. aureus ST398 (MRSA)
KEGG pathway sug00071
Class: Metabolism > Lipid metabolism

Modules complete in this genome
- beta-Oxidation, acyl-CoA synthesis (M00086)
